AGORA2 Escherichia coli O104 H4 str Ec11 5604: Nucleotide salvage pathway
Organism: Escherichia coli O104 H4 str Ec11 5604
4 reactions and 6 genes.

1. Adenine Phosphoribosyltransferase (ADPT), EC 2.4.2.7, 2.4.2.8
   Adenine + 5-Phospho-alpha-D-ribose 1-diphosphate -> AMP + Diphosphate  (cytosol)
   Genes: BAE70_RS20915 or WP_000127356.1
   Rhea 16612; KEGG R00190; MetaNetX MNXR95482

2. Guanine Phosphoribosyltransferase (GUAPRT), EC 2.4.2.22, 2.4.2.7, 2.4.2.8
   Guanine + 5-Phospho-alpha-D-ribose 1-diphosphate -> GMP + Diphosphate  (cytosol)
   Genes: BAE70_RS19080 or BAE70_RS19760
   Rhea 25427; KEGG R01229; MetaNetX MNXR100409

3. Hypoxanthine Phosphoribosyltransferase (Hypoxanthine) (HXPRT), EC 2.4.2.8
   Hypoxanthine + 5-Phospho-alpha-D-ribose 1-diphosphate -> IMP + Diphosphate  (cytosol)
   Genes: BAE70_RS19080
   Rhea 17976; KEGG R01132; MetaNetX MNXR100752

4. uracil phosphoribosyltransferase (UPPRT), EC 2.4.2.9
   5-Phospho-alpha-D-ribose 1-diphosphate + uracil -> Diphosphate + UMP  (cytosol)
   Genes: unknown gene and (WP_001386982.1 or BAE70_RS07350)
   KEGG R00966; MetaNetX MNXR105142

Genes: BAE70_RS20915, WP_000127356.1, BAE70_RS19080, BAE70_RS19760, WP_001386982.1, BAE70_RS07350